Alanine and Aspartate Metabolism in Virgibacillus massiliensis Vm 5
Subsystem of EMBL GEMs Virgibacillus massiliensis Vm 5, a genome-scale metabolic model of Virgibacillus massiliensis Vm 5. It holds 6 reactions and 9 genes.
The model file names no subsystems; reactions are grouped by the subsystem or pathway that their identifiers have in BiGG, VMH, KEGG or MetaCyc, so a group may be only a fragment of its pathway.

- L-Alanine ⇌ D-Alanine in the cytosol. Alanine racemase (EC 5.1.1.1), encoded by WP_021288590.1 or WP_021290775.1.
- L-Asparagine + H2O → L-Aspartate + Ammonium in the cytosol. L-asparaginase (EC 3.5.1.38), encoded by WP_021291241.1.
- L-Aspartate + ATP + L-Glutamine + H2O → AMP + L-Asparagine + L-Glutamate + H+ + Diphosphate in the cytosol. Asparagine synthase (glutamine-hydrolysing) (EC 6.3.5.4), encoded by WP_038242861.1 or WP_038243210.1.
- 2-Oxoglutarate + L-Aspartate ⇌ L-Glutamate + Oxaloacetate in the cytosol. Aspartate transaminase (EC 2.6.1.1), encoded by WP_038243954.1 or WP_038245562.1 or WP_038247409.1.
- L-Aspartate + ATP + Ammonium → AMP + L-Asparagine + H+ + Diphosphate in the cytosol. Asparagine synthetase (EC 6.3.1.1), encoded by WP_021291241.1.
- L-Aspartate + H2O + O2 → Hydrogen peroxide + Ammonium + Oxaloacetate in the cytosol. L-aspartate oxidase (EC 1.4.3.2), encoded by WP_074436689.1.